Generated by homology with MetaCyc database (JunGeng/Microbiota-D3): anhydromuropeptides recycling I
Organism: Streptococcus parasanguinis ATCC 15912
7 reactions and 7 genes.

reaction | equation | compartment | EC | gene rule | PMID
beta-N-acetylhexosaminidase;glcNAc-1,6-anhMurNAcaminidase | N-acetyl-beta-D-glucosamine-1,6-anhydro-N-acetyl-beta-D-muramate + H2O → 1,6-anhydro-N-acetyl-beta-muramate + N-acetyl-beta-D-glucosamine | system | 3.2.1.52 | HMPREF0833_RS03720 | -
N-acetylglucosamine-6-phosphate deacetylase | N-Acetyl-D-glucosamine 6-phosphate + H2O → acetate + D-Glucosamine phosphate | system | 3.5.1.25 | nagA | -
phosphoglucosamine mutase | D-Glucosamine phosphate ⇌ alpha-D-glucosamine 1-phosphate | system | 5.4.2.10 | glmM | -
glucosamine-1-phosphate N-acetyltransferase;glucosamine-1-phosphate acetyltransferase | acetyl-CoA + alpha-D-glucosamine 1-phosphate → CoA + N-acetyl-alpha-D-glucosamine 1-phosphate + H+ | system | 2.3.1.157 | glmU | -
UDP-N-acetylglucosamine pyrophosphorylase;N-acetylglucosamine-1-phosphate uridylyltransferase;N-acetylglucosamine-1-phosphate uridyltransferase;UDP-N-acetylglucosamine diphosphorylase | N-acetyl-alpha-D-glucosamine 1-phosphate + H+ + UTP → diphosphate + UDP-N-acetyl-alpha-D-glucosamine | system | 2.7.7.23 | glmU | -
UDP-N-acetylglucosamine 1-carboxyvinyltransferase;UDP-N-acetylglucosamine enolpyruvyl transferase | phosphoenolpyruvate + UDP-N-acetyl-alpha-D-glucosamine → phosphate + UDP-N-acetyl-alpha-D-glucosamine-enolpyruvate | system | 2.5.1.7 | murA or HMPREF0833_RS01595 | -
UDP-N-acetylenolpyruvylglucosamine reductase;UDP-N-acetylenolpyruvoylglucosamine reductase | NADPH + H+ + UDP-N-acetyl-alpha-D-glucosamine-enolpyruvate → NADP+ + UDP-N-acetyl-alpha-D-muramate | system | 1.3.1.98 | murB | -

Genes: HMPREF0833_RS03720, glmM, glmU, murB, murA, HMPREF0833_RS01595, nagA